One subsystem of AGORA2 Salmonella enterica subsp enterica serovar Infantis str SARB27, a genome-scale metabolic model of Salmonella enterica subsp enterica serovar Infantis str SARB27, version 2.01: 35 reactions and 69 genes.

1. S-(2-Hydroxyacyl)glutathione hydrolase
   H2O + S-(2-Hydroxyacyl)glutathione <-> 2-Hydroxy carboxylate + Reduced glutathione  (cytosol)
   Genes: WP_000286123.1

2. Lactoylglutathione Lyase, EC 4.4.1.5
   Reduced glutathione + methylglyoxal -> (R)-S-lactoylglutathionate(1-)  (cytosol)
   Genes: WP_001237791.1 or SEENIN0B_RS14765

3. Hydroxyacylglutathione Hydrolase, EC 3.1.2.6
   H2O + (R)-S-lactoylglutathionate(1-) -> Reduced glutathione + H+ + D-lactate  (cytosol)
   Genes: WP_000286123.1

4. D-Lactate dehydrogenase irreversible, EC 1.1.2.4, 1.1.2.5
   2 Ferricytochrome c + D-lactate -> 2 Ferrocytochrome C + 2 H+ + Pyruvate  (cytosol)
   Genes: SEENIN0B_RS17105 or WP_000095234.1 or SEENIN0B_RS13745

5. 2-aceto-2-hydroxybutanoate synthase, EC 2.2.1.6
   2-Oxobutanoate + H+ + Pyruvate -> (S)-2-Aceto-2-hydroxybutanoate + CO2  (cytosol)
   Genes: WP_000168439.1

6. acetylenedicarboxylate carboxy-lyase (pyruvate-forming)
   Acetylenedicarboxylate + H2O + H+ <-> CO2 + Pyruvate  (cytosol)
   Genes: WP_001173263.1

7. 4-hydroxy-2-oxohexanoate pyruvate-lyase (propanal-forming)
   Propanal + Pyruvate <-> 4-Hydroxy-2-oxohexanoate  (cytosol)
   Genes: SEENIN0B_RS26295 or WP_000932712.1

8. D-Lactate Dehydrogenase, EC 1.1.1.28
   D-lactate + NAD+ <-> H+ + NADH + Pyruvate  (cytosol)
   Genes: (SEENIN0B_RS13745 or SEENIN0B_RS17105 or WP_000095234.1) or (SEENIN0B_RS13745 or SEENIN0B_RS17105 or WP_000095234.1)

9. pyruvate formate lyase, EC 2.3.1.54
   CoA + Pyruvate -> Acetyl-CoA + Formate  (cytosol)
   Genes: (SEENIN0B_RS10945 or SEENIN0B_RS22030 or SEENIN0B_RS11335 or SEENIN0B_RS26205) or (SEENIN0B_RS10950 or SEENIN0B_RS26210 or SEENIN0B_RS11315)

10. acetaldehyde dehydrogenase (acetylating), EC 1.2.1.10
   Acetaldehyde + CoA + NAD+ <-> Acetyl-CoA + H+ + NADH  (cytosol)
   Genes: WP_000521142.1 or (SEENIN0B_RS18520 or SEENIN0B_RS10845 or SEENIN0B_RS13195)

11. Acetyl-CoA:carbon-dioxide ligase (ADP-forming), EC 6.4.1.2
   Acetyl-CoA + Carboxybiotin-carboxyl-carrier protein -> Holocarboxylase (biotin covalent bound to Lys residue of apoC) + Malonyl-CoA  (cytosol)
   Genes: SEENIN0B_RS08020 and SEENIN0B_RS18010

12. Pyruvate-flavodoxin oxidoreductase (EC 1.2.7.-), EC 1.2.7.1
   Acetyl-CoA + CO2 + Reduced ferredoxin <-> CoA + Oxidized ferredoxin + H+ + Pyruvate  (cytosol)
   Genes: SEENIN0B_RS13725

13. pyruvate oxidase, EC 1.2.2.2
   H2O + Pyruvate + Ubiquinone-8 -> Acetate + CO2 + Ubiquinol-8  (cytosol)
   Genes: SEENIN0B_RS11170

14. acetate kinase, EC 2.7.2.1
   Acetate + ATP <-> Acetyl phosphate + ADP  (cytosol)
   Genes: (WP_000095689.1 or SEENIN0B_RS22035 or SEENIN0B_RS17860) or (SEENIN0B_RS22035 or WP_000120648.1)

15. acylphosphatase (2), EC 3.6.1.7
   Acetyl phosphate + H2O -> Acetate + H+ + phosphate  (cytosol)
   Genes: SEENIN0B_RS11605

16. Pyrophosphate:acetate phosphotransferase
   Acetate + Diphosphate -> Acetyl phosphate + phosphate  (cytosol)
   Genes: SEENIN0B_RS09375 or WP_000855343.1 or SEENIN0B_RS27965 or WP_000428751.1

17. phosphotransacetylase, EC 2.3.1.8
   Acetyl-CoA + phosphate <-> Acetyl phosphate + CoA  (cytosol)
   Genes: WP_000086692.1 or SEENIN0B_RS17865 or WP_000582923.1

18. pyruvate decarboxylase, EC 4.1.1.1
   H+ + Pyruvate -> Acetaldehyde + CO2  (cytosol)
   Genes: SEENIN0B_RS18235 or SEENIN0B_RS18235

19. pyruvate oxidase, EC 1.2.3.3
   H+ + O2 + phosphate + Pyruvate -> Acetyl phosphate + CO2 + Hydrogen peroxide  (cytosol)
   Genes: WP_000815324.1

20. D-lactate dehydrogenase, EC 1.1.2.4
   D-lactate + Ubiquinone-8 -> Pyruvate + Ubiquinol-8  (cytosol)
   Genes: SEENIN0B_RS17105 or WP_000095234.1 or SEENIN0B_RS13745

21. L-Citramalyl-CoA hydro-lyase
   (3S)-citramalyl-CoA(5-) <-> H2O + itaconyl-CoA(5-)  (cytosol)
   Genes: SEENIN0B_RS24835

22. aldehyde dehydrogenase (aminoacetaldehyde, nad[c]), EC 1.2.1.3
   Aminoacetaldehyde + H2O + NAD+ <-> Glycine + 2 H+ + NADH  (cytosol)
   Genes: WP_000183988.1 or SEENIN0B_RS21385 or WP_000153505.1 or WP_001097677.1

23. (R)-Acetoin racemase
   (R)-Acetoin <-> (S)-Acetoin  (cytosol)
   Genes: SEENIN0B_RS26040 or WP_000816283.1 or SEENIN0B_RS23215

24. 2-Oxogluterate synthase, EC 1.2.4.2, 1.8.1.4, 2.3.1.61
   CO2 + NADH + Succinyl-CoA -> 2-Oxoglutarate + CoA + NAD+  (cytosol)
   Genes: SEENIN0B_RS10390 or SEENIN0B_RS10395 or WP_000972956.1

25. alcohol dehydrogenase (glycerol), EC 1.1.1.1
   D-Glyceraldehyde + H+ + NADH <-> Glycerol + NAD+  (cytosol)
   Genes: SEENIN0B_RS10845 or WP_000152563.1 or WP_000864935.1 or SEENIN0B_RS24140 or SEENIN0B_RS13195 or SEENIN0B_RS28060 or WP_000645184.1 or SEENIN0B_RS14130

26. 2-Hydroxyethylenedicarboxylate hydro-lyase
   enol-Oxaloacetate <-> Acetylenedicarboxylate + H2O  (cytosol)
   Genes: WP_001173263.1

27. Lactaldehyde Dehydrogenase, EC 1.2.1.22
   H2O + (S)-lactaldehyde + NAD+ -> 2 H+ + L-lactate + NADH  (cytosol)
   Genes: SEENIN0B_RS24130 or SEENIN0B_RS25860

28. S lactate acetaldehyde lyase formate forming
   L-lactate -> Acetaldehyde + Formate  (cytosol)
   Genes: SEENIN0B_RS28610

29. L-Lactate dehydrogenase, irreversible
   2 Ferricytochrome c + L-lactate -> 2 Ferrocytochrome C + 2 H+ + Pyruvate  (cytosol)
   Genes: SEENIN0B_RS24205

30. L-Lactate dehydrogenase (ubiquinone), EC 1.1.2.3
   L-lactate + Ubiquinone-8 -> Pyruvate + Ubiquinol-8  (cytosol)
   Genes: SEENIN0B_RS24205

31. L-Lactate dehydrogenase (menaquinone), EC 1.1.2.3
   L-lactate + Menaquinone 8 -> Menaquinol 8 + Pyruvate  (cytosol)
   Genes: SEENIN0B_RS24205

32. Lactaldehyde reductase (glycolaldehyde)
   glycolaldehyde + H+ + NADH <-> 1,2-Ethanediol + NAD+  (cytosol)
   Genes: SEENIN0B_RS20400 or WP_000013566.1 or WP_000009254.1

33. Malic Enzyme (NADP), EC 1.1.1.40
   L-malate + NADP+ -> CO2 + NADPH + Pyruvate  (cytosol)
   Genes: SEENIN0B_RS18560 or WP_000344295.1

34. Methylglyoxal Synthase, EC 4.2.3.3
   Dihydroxyacetone phosphate -> methylglyoxal + phosphate  (cytosol)
   Genes: WP_000424187.1 or SEENIN0B_RS11570

35. phosphoenolpyruvate carboxylase, EC 4.1.1.31
   CO2 + H2O + Phosphoenolpyruvate -> H+ + Oxaloacetate + phosphate  (cytosol)
   Genes: SEENIN0B_RS26230 or WP_001005549.1

Genes: WP_000286123.1, SEENIN0B_RS24835, WP_000183988.1, SEENIN0B_RS21385, WP_000153505.1, WP_001097677.1, WP_000521142.1, SEENIN0B_RS18520, SEENIN0B_RS10845, SEENIN0B_RS13195, SEENIN0B_RS08020, SEENIN0B_RS18010, WP_000168439.1, WP_000095689.1, SEENIN0B_RS22035, SEENIN0B_RS17860, WP_000120648.1, WP_001173263.1, SEENIN0B_RS26040, WP_000816283.1, SEENIN0B_RS23215, SEENIN0B_RS11605, SEENIN0B_RS10390, SEENIN0B_RS10395, WP_000972956.1, WP_000152563.1, WP_000864935.1, SEENIN0B_RS24140, SEENIN0B_RS28060, WP_000645184.1, SEENIN0B_RS14130, SEENIN0B_RS17105, WP_000095234.1, SEENIN0B_RS13745, SEENIN0B_RS26295, WP_000932712.1, SEENIN0B_RS28610, SEENIN0B_RS24130, SEENIN0B_RS25860, SEENIN0B_RS20400, WP_000013566.1, WP_000009254.1, WP_001237791.1, SEENIN0B_RS14765, SEENIN0B_RS24205, SEENIN0B_RS18560, WP_000344295.1, WP_000424187.1, SEENIN0B_RS11570, SEENIN0B_RS10945, SEENIN0B_RS22030, SEENIN0B_RS11335, SEENIN0B_RS26205, SEENIN0B_RS10950, SEENIN0B_RS26210, SEENIN0B_RS11315, SEENIN0B_RS13725, SEENIN0B_RS11170, SEENIN0B_RS26230, WP_001005549.1, SEENIN0B_RS09375, WP_000855343.1, SEENIN0B_RS27965, WP_000428751.1, WP_000086692.1, SEENIN0B_RS17865, WP_000582923.1, SEENIN0B_RS18235, WP_000815324.1

Subsystem: Pyruvate metabolism